Glutathione metabolism in Streptococcus pneumoniae GA04375
Subsystem of AGORA2 Streptococcus pneumoniae GA04375, a genome-scale metabolic model of Streptococcus pneumoniae GA04375, version 2.01. It holds 5 reactions and 3 genes.

1. Alanyl Aminopeptidase (Cys-Gly) (AMPTASECG), EC 3.4.11.1, 3.4.11.2, 3.4.11.23, 3.4.13.-, 3.4.13.18
   L-cysteinylglycine + Water → L-cysteine + Glycine  (cytosol)
   Genes: SPAR5_RS08205 or SPAR5_RS04130
   Rhea 28786; KEGG R00899; MetaNetX MNXR95828

2. Gamma-Glutamylcysteine Synthetase (GLUCYS), EC 6.3.2.2
   ATP + L-cysteine + L-glutamate → ADP + gamma-L-Glutamyl-L-cysteine + proton + hydrogenphosphate  (cytosol)
   Rhea 13288; KEGG R00894; MetaNetX MNXR100074

3. Glutathione Synthetase (GTHS), EC 6.3.2.3
   ATP + gamma-L-Glutamyl-L-cysteine + Glycine → ADP + Reduced glutathione + proton + hydrogenphosphate  (cytosol)
   Rhea 13560; KEGG R00497; MetaNetX MNXR100450

4. glutathione disulfide reductase (GTHRD), EC 1.8.1.7
   2 Reduced glutathione + Nicotinamide adenine dinucleotide phosphate ⇌ Oxidized glutathione + proton + Nicotinamide adenine dinucleotide phosphate - reduced  (cytosol)
   Genes: SPAR5_RS06780
   MetaNetX MNXR2826

5. Gamma-glutamyltransferase (GGTA), EC 2.3.2.2
   L-cysteinylglycine + L-glutamate → Reduced glutathione + Water  (cytosol)
   MetaNetX MNXR31648

Genes: SPAR5_RS08205, SPAR5_RS04130, SPAR5_RS06780